MetaCyc:purine deoxyribonucleosides salvage in an organism or community that the file does not name
Subsystem of Model Exported from COBRA Toolbox (emilpaulitz/PCM), a genome-scale metabolic model of an organism or community that the file does not name. It holds 3 reactions and 3 genes.

1. ATP:dAMP phosphotransferase, EC 2.7.4.3
   Adenosine 5-triphosphate + dAMP ⇌ Adenosine 5-diphosphate + dADP  (chloroplast)
   Genes: KIW84_010529

2. ATP:dADP phosphotransferase, EC 2.7.4.6
   Adenosine 5-triphosphate + dADP → Adenosine 5-diphosphate + dATP  (chloroplast)
   Genes: KIW84_041998 or KIW84_070730

3. ATP:dGDP phosphotransferase, EC 2.7.4.6
   Adenosine 5-triphosphate + H+, proton + dGDP → Adenosine 5-diphosphate + dGTP  (chloroplast)
   Genes: KIW84_041998 or KIW84_070730